One subsystem of AGORA2 Salmonella enterica subsp enterica serovar Agona str 06 O 05, a genome-scale metabolic model of Salmonella enterica subsp enterica serovar Agona str 06 O 05, version 2.01: 434 reactions (part 1 of 2).

1. (S)-propane-1,2-diol diffusion extracellular to periplasm
   (S)-propane-1,2-diol [extracellular space] ⇌ (S)-propane-1,2-diol [periplasm]

2. S-Propane-1,2-diol facilitated transport, periplasmatic
   (S)-propane-1,2-diol [periplasm] ⇌ (S)-propane-1,2-diol [cytosol]

3. 1,5-Diaminopentane diffusion extracellular to periplasm
   1,5-Diaminopentane [extracellular space] ⇌ 1,5-Diaminopentane [periplasm]

4. Lysine/Cadaverine antiporter, periplasmatic
   1,5-Diaminopentane [cytosol] + H+ [periplasm] + L-lysine [periplasm] ⇌ 1,5-Diaminopentane [periplasm] + H+ [cytosol] + L-lysine [cytosol]

5. L-lysine reversible transport via proton symport, periplasmatic
   H+ [periplasm] + L-lysine [periplasm] ⇌ H+ [cytosol] + L-lysine [cytosol]

6. L-lysine transport out via proton antiport (cytoplasm to extracellular), periplasmatic
   H+ [periplasm] + L-lysine [cytosol] → H+ [cytosol] + L-lysine [periplasm]

7. L-lysine diffusion extracellular to periplasm
   L-lysine [extracellular space] ⇌ L-lysine [periplasm]

8. 1,5-Diaminopentane (cadaverine) export, periplasmatic
   1,5-Diaminopentane [cytosol] → 1,5-Diaminopentane [periplasm]

9. 2-Dehydro-3-deoxy-D-gluconate diffusion extracellular to periplasm
   2-Dehydro-3-deoxy-D-gluconate [extracellular space] ⇌ 2-Dehydro-3-deoxy-D-gluconate [periplasm]

10. 2-dehydro-3-deoxy-D-gluconate transport via proton symport, reversible, periplasmatic
   2-Dehydro-3-deoxy-D-gluconate [periplasm] + H+ [periplasm] ⇌ 2-Dehydro-3-deoxy-D-gluconate [cytosol] + H+ [cytosol]

11. 2-Demethylmenaquinone 8 diffusion extracellular to periplasm
   2-Demethylmenaquinone 8 [extracellular space] ⇌ 2-Demethylmenaquinone 8 [periplasm]

12. 2-Demethylmenaquinone 8 uptake via ABC transporter, periplasmatic
   2-Demethylmenaquinone 8 [periplasm] + ATP [cytosol] + H2O [cytosol] → 2-Demethylmenaquinone 8 [cytosol] + ADP [cytosol] + H+ [cytosol] + phosphate [cytosol]

13. (3,4-dihydroxyphenyl)acetate diffusion extracellular to periplasm
   (3,4-dihydroxyphenyl)acetate [extracellular space] ⇌ (3,4-dihydroxyphenyl)acetate [periplasm]

14. (3,4-dihydroxyphenyl)acetate transport in via proton symport reversible, periplasmatic
   (3,4-dihydroxyphenyl)acetate [periplasm] + H+ [periplasm] ⇌ (3,4-dihydroxyphenyl)acetate [cytosol] + H+ [cytosol]

15. L-dopa diffusion extracellular to periplasm
   L-dopa [extracellular space] ⇌ L-dopa [periplasm]

16. L-Dopa/Dopamine antiport, periplasmatic
   L-dopa [periplasm] + Dopamine [cytosol] ⇌ L-dopa [cytosol] + Dopamine [periplasm]

17. Dopamine diffusion extracellular to periplasm
   Dopamine [extracellular space] ⇌ Dopamine [periplasm]

18. 3-Hydroxyphenylacetate diffusion extracellular to periplasm
   3-Hydroxyphenylacetate [extracellular space] ⇌ 3-Hydroxyphenylacetate [periplasm]

19. 3-Hydroxyphenylacetate transport in via proton symport reversible, periplasmatic
   3-Hydroxyphenylacetate [periplasm] + H+ [periplasm] ⇌ 3-Hydroxyphenylacetate [cytosol] + H+ [cytosol]

20. 4-Aminobutanoate diffusion extracellular to periplasm
   4-Aminobutanoate [extracellular space] ⇌ 4-Aminobutanoate [periplasm]

21. Transport of 4-Aminobutyrate  via Proton Symport, Reversible, periplasmatic
   4-Aminobutanoate [periplasm] + H+ [periplasm] ⇌ 4-Aminobutanoate [cytosol] + H+ [cytosol]

22. 5-aminosalicylic acid (Mesalamine) diffusion extracellular to periplasm
   5-Aminosalicylic Acid (Mesalamine) [extracellular space] ⇌ 5-Aminosalicylic Acid (Mesalamine) [periplasm]

23. 5-aminosalicylic acid permease, periplasmatic
   5-Aminosalicylic Acid (Mesalamine) [periplasm] ⇌ 5-Aminosalicylic Acid (Mesalamine) [cytosol]

24. 5-Fluorouracil diffusion extracellular to periplasm
   5-Fluorouracil [extracellular space] ⇌ 5-Fluorouracil [periplasm]

25. 5-Fluorouracil transport via Faciliated Diffusion, periplasmatic
   5-Fluorouracil [periplasm] ⇌ 5-Fluorouracil [cytosol]

26. 7-Aminoclonazepam diffusion extracellular to periplasm
   7-Aminoclonazepam [extracellular space] ⇌ 7-Aminoclonazepam [periplasm]

27. N-Acetyl-5-Aminosalicylic Acid permease, periplasmatic
   N-Acetyl-5-Aminosalicylic Acid [cytosol] ⇌ N-Acetyl-5-Aminosalicylic Acid [periplasm]

28. N-Acetyl-5-Aminosalicylic Acid diffusion extracellular to periplasm
   N-Acetyl-5-Aminosalicylic Acid [extracellular space] ⇌ N-Acetyl-5-Aminosalicylic Acid [periplasm]

29. acetaldehyde diffusion extracellular to periplasm
   Acetaldehyde [extracellular space] ⇌ Acetaldehyde [periplasm]

30. Acetaldehyde Reversible Transport, periplasmatic
   Acetaldehyde [periplasm] ⇌ Acetaldehyde [cytosol]

31. N-acetyl-D-glucosamine diffusion extracellular to periplasm
   N-acetyl-D-glucosamine [extracellular space] ⇌ N-acetyl-D-glucosamine [periplasm]

32. N-acetylglucosamine transport via proton symport irreversible, periplasmatic
   N-acetyl-D-glucosamine [periplasm] + H+ [periplasm] → N-acetyl-D-glucosamine [cytosol] + H+ [cytosol]

33. N-Acetyl-D-glucosamine transport via PEP:Pyr PTS, periplasmatic
   N-acetyl-D-glucosamine [periplasm] + Phosphoenolpyruvate [cytosol] → N-acetyl-D-glucosamine 6-phosphate(2-) [cytosol] + Pyruvate [cytosol]

34. Transport of Pyruvate Reversible via Proton Symport, periplasmatic
   H+ [periplasm] + Pyruvate [periplasm] ⇌ H+ [cytosol] + Pyruvate [cytosol]

35. N-Acetylisoniazid permease, periplasmatic
   N-Acetylisoniazid [cytosol] ⇌ N-Acetylisoniazid [periplasm]

36. N-Acetylisoniazid diffusion extracellular to periplasm
   N-Acetylisoniazid [extracellular space] ⇌ N-Acetylisoniazid [periplasm]

37. N-acetylneuraminate diffusion extracellular to periplasm
   N-acetylneuraminate [extracellular space] ⇌ N-acetylneuraminate [periplasm]

38. N-acetylneuraminic acid uptake via ABC transporter, periplasmatic
   N-acetylneuraminate [periplasm] + ATP [cytosol] + H2O [cytosol] → N-acetylneuraminate [cytosol] + ADP [cytosol] + H+ [cytosol] + phosphate [cytosol]

39. acetate diffusion extracellular to periplasm
   Acetate [extracellular space] ⇌ Acetate [periplasm]

40. acetate transporter, periplasmatic
   Acetate [periplasm] ⇌ Acetate [cytosol]

41. Adenine diffusion extracellular to periplasm
   Adenine [extracellular space] ⇌ Adenine [periplasm]

42. Adenosine diffusion extracellular to periplasm
   Adenosine [extracellular space] ⇌ Adenosine [periplasm]

43. Adenosine Transport Cnt3, periplasmatic
   Adenosine [periplasm] + H+ [periplasm] ⇌ Adenosine [cytosol] + H+ [cytosol]

44. Adenosylcobalamin diffusion extracellular to periplasm
   Adenosylcobalamin [extracellular space] ⇌ Adenosylcobalamin [periplasm]

45. 2-Oxoglutarate diffusion extracellular to periplasm
   2-Oxoglutarate [extracellular space] ⇌ 2-Oxoglutarate [periplasm]

46. 2-oxoglutarate reversible transport via symport, periplasmatic
   2-Oxoglutarate [periplasm] + H+ [periplasm] ⇌ 2-Oxoglutarate [cytosol] + H+ [cytosol]

47. L-alanyl-L-aspartate diffusion extracellular to periplasm
   L-alanyl-L-aspartate [extracellular space] ⇌ L-alanyl-L-aspartate [periplasm]

48. L-alanyl-L-aspartate transport via ABC system, periplasmatic
   L-alanyl-L-aspartate [periplasm] + ATP [cytosol] + H2O [cytosol] → ADP [cytosol] + L-alanyl-L-aspartate [cytosol] + H+ [cytosol] + phosphate [cytosol]

49. L-alanyl-L-glutamine diffusion extracellular to periplasm
   L-alanyl-L-glutamine [extracellular space] ⇌ L-alanyl-L-glutamine [periplasm]

50. L-alanyl-L-glutamine transport via ABC system, periplasmatic
   L-alanyl-L-glutamine [periplasm] + ATP [cytosol] + H2O [cytosol] → ADP [cytosol] + L-alanyl-L-glutamine [cytosol] + H+ [cytosol] + phosphate [cytosol]

51. L-alanyl-L-glutamate diffusion extracellular to periplasm
   L-alanyl-L-glutamate [extracellular space] ⇌ L-alanyl-L-glutamate [periplasm]

52. L-alanyl-L-glutamate transport via ABC system, periplasmatic
   L-alanyl-L-glutamate [periplasm] + ATP [cytosol] + H2O [cytosol] → ADP [cytosol] + L-alanyl-L-glutamate [cytosol] + H+ [cytosol] + phosphate [cytosol]

53. L-alanylglycine diffusion extracellular to periplasm
   L-alanylglycine [extracellular space] ⇌ L-alanylglycine [periplasm]

54. L-alanylglycine transport via ABC system, periplasmatic
   L-alanylglycine [periplasm] + ATP [cytosol] + H2O [cytosol] → ADP [cytosol] + L-alanylglycine [cytosol] + H+ [cytosol] + phosphate [cytosol]

55. L-alanyl-L-histidine diffusion extracellular to periplasm
   L-alanyl-L-histidine [extracellular space] ⇌ L-alanyl-L-histidine [periplasm]

56. L-alanyl-L-histidine transport via ABC system, periplasmatic
   L-alanyl-L-histidine [periplasm] + ATP [cytosol] + H2O [cytosol] → ADP [cytosol] + L-alanyl-L-histidine [cytosol] + H+ [cytosol] + phosphate [cytosol]

57. L-alanyl-L-leucine diffusion extracellular to periplasm
   L-alanyl-L-leucine [extracellular space] ⇌ L-alanyl-L-leucine [periplasm]

58. L-alanyl-L-leucine transport via ABC system, periplasmatic
   L-alanyl-L-leucine [periplasm] + ATP [cytosol] + H2O [cytosol] → ADP [cytosol] + L-alanyl-L-leucine [cytosol] + H+ [cytosol] + phosphate [cytosol]

59. L-alanyl-L-threonine diffusion extracellular to periplasm
   L-alanyl-L-threonine [extracellular space] ⇌ L-alanyl-L-threonine [periplasm]

60. L-alanyl-L-threonine transport via ABC system, periplasmatic
   L-alanyl-L-threonine [periplasm] + ATP [cytosol] + H2O [cytosol] → ADP [cytosol] + L-alanyl-L-threonine [cytosol] + H+ [cytosol] + phosphate [cytosol]

61. D-alanine diffusion extracellular to periplasm
   D-alanine [extracellular space] ⇌ D-alanine [periplasm]

62. D-Alanine Transport via Proton Symport, periplasmatic
   D-alanine [periplasm] + H+ [periplasm] ⇌ D-alanine [cytosol] + H+ [cytosol]

63. L-alanine diffusion extracellular to periplasm
   L-alanine [extracellular space] ⇌ L-alanine [periplasm]

64. Transport of Alanine via Pat4, periplasmatic
   L-alanine [periplasm] ⇌ L-alanine [cytosol]

65. L-alanine transport in via proton symport, periplasmatic
   L-alanine [periplasm] + H+ [periplasm] → L-alanine [cytosol] + H+ [cytosol]

66. Allantoin diffusion extracellular to periplasm
   Allantoin [extracellular space] ⇌ Allantoin [periplasm]

67. Allatoin transport in via proton symport, periplasmatic
   Allantoin [periplasm] + H+ [periplasm] ⇌ Allantoin [cytosol] + H+ [cytosol]

68. 7-Amino Nitrozepam diffusion extracellular to periplasm
   7-Amino Nitrozepam [extracellular space] ⇌ 7-Amino Nitrozepam [periplasm]

69. Arabinotriose diffusion extracellular to periplasm
   Arabinotriose [extracellular space] ⇌ Arabinotriose [periplasm]

70. L-arabinose diffusion extracellular to periplasm
   L-arabinose [extracellular space] ⇌ L-arabinose [periplasm]

71. L-arabinose transport via ABC system, periplasmatic, EC 3.6.3.17
   L-arabinose [periplasm] + ATP [cytosol] + H2O [cytosol] → ADP [cytosol] + L-arabinose [cytosol] + H+ [cytosol] + phosphate [cytosol]

72. Arbutin diffusion extracellular to periplasm
   Arbutin [extracellular space] ⇌ Arbutin [periplasm]

73. arbutin transport via PEP:Pyr PTS, periplasmatic
   Arbutin [periplasm] + Phosphoenolpyruvate [cytosol] → Arbutin 6-phosphate [cytosol] + Pyruvate [cytosol]

74. L-arginine diffusion extracellular to periplasm
   L-arginine [extracellular space] ⇌ L-arginine [periplasm]

75. Y+Lat2 Utilized Transport, periplasmatic
   L-arginine [periplasm] + Ornithine [cytosol] ⇌ L-arginine [cytosol] + Ornithine [periplasm]

76. ornithine transport via ABC system, periplasmatic, EC 3.6.3.21
   ATP [cytosol] + H2O [cytosol] + Ornithine [periplasm] → ADP [cytosol] + H+ [cytosol] + Ornithine [cytosol] + phosphate [cytosol]

77. orntithine reversible transport in via proton symport, periplasmatic
   H+ [periplasm] + Ornithine [periplasm] ⇌ H+ [cytosol] + Ornithine [cytosol]

78. putrescine/ornithine antiporter, periplasmatic
   Ornithine [cytosol] + Putrescine [periplasm] ⇌ Ornithine [periplasm] + Putrescine [cytosol]

79. Ornithine diffusion extracellular to periplasm
   Ornithine [extracellular space] ⇌ Ornithine [periplasm]

80. L-aspartate diffusion extracellular to periplasm
   L-aspartate [extracellular space] ⇌ L-aspartate [periplasm]

81. L-aspartate transport via ABC system, periplasmatic, EC 3.6.3.21
   L-aspartate [periplasm] + ATP [cytosol] + H2O [cytosol] → ADP [cytosol] + L-aspartate [cytosol] + H+ [cytosol] + phosphate [cytosol]

82. Aspartate transport via proton symport (2 H) irreversible, periplasmatic
   L-aspartate [periplasm] + 2 H+ [periplasm] → L-aspartate [cytosol] + 2 H+ [cytosol]

83. L-asparate transport via proton symport (3 H), periplasmatic
   L-aspartate [periplasm] + 3 H+ [periplasm] → L-aspartate [cytosol] + 3 H+ [cytosol]

84. Benzamide transport via proton symport, periplasm
   Benzamide [periplasm] + H+ [periplasm] ⇌ Benzamide [cytosol] + H+ [cytosol]

85. beta-glucuronidase reaction product export Benzoate, periplasmatic
   benzoate [cytosol] → benzoate [periplasm]

86. benzoate diffusion extracellular to periplasm
   benzoate [extracellular space] ⇌ benzoate [periplasm]

87. chenodeoxycholate diffusion extracellular to periplasm
   chenodeoxycholate [extracellular space] ⇌ chenodeoxycholate [periplasm]

88. calcium(2+) diffusion extracellular to periplasm, EC 3.6.3.8
   calcium(2+) [extracellular space] ⇌ calcium(2+) [periplasm]

89. Calcium transport via proton antiport, irreversible, periplasmatic
   calcium(2+) [periplasm] + H+ [cytosol] → calcium(2+) [cytosol] + H+ [periplasm]

90. Cob(I)alamin diffusion extracellular to periplasm
   Cob(I)alamin [extracellular space] ⇌ Cob(I)alamin [periplasm]

91. Cob(1)alamin transport via ABC system, periplasmatic, EC 3.6.3.33
   ATP [cytosol] + Cob(I)alamin [periplasm] + H2O [cytosol] → ADP [cytosol] + Cob(I)alamin [cytosol] + H+ [cytosol] + phosphate [cytosol]

92. Cobalamin secretion, periplasmatic
   Cob(I)alamin [cytosol] → Cob(I)alamin [periplasm]

93. Cob(II)alamin diffusion extracellular to periplasm
   Cob(II)alamin [extracellular space] ⇌ Cob(II)alamin [periplasm]

94. Cob(II)alamin transport via ABC system, periplasmatic
   ATP [cytosol] + Cob(II)alamin [periplasm] + H2O [cytosol] → ADP [cytosol] + Cob(II)alamin [cytosol] + H+ [cytosol] + phosphate [cytosol]

95. Release of B12 by SIMPle Diffusion, periplasmatic
   Adenosylcobalamin [cytosol] → Adenosylcobalamin [periplasm]

96. cadmium transport out via ABC system, periplasmatic
   ATP [cytosol] + Cadmium [cytosol] + H2O [cytosol] → ADP [cytosol] + Cadmium [periplasm] + H+ [cytosol] + phosphate [cytosol]

97. Cadmium diffusion extracellular to periplasm
   Cadmium [extracellular space] ⇌ Cadmium [periplasm]

98. L-cysteinylglycine diffusion extracellular to periplasm
   L-cysteinylglycine [extracellular space] ⇌ L-cysteinylglycine [periplasm]

99. L-cysteinylglycine transport via ABC system, periplasmatic
   ATP [cytosol] + L-cysteinylglycine [periplasm] + H2O [cytosol] → ADP [cytosol] + L-cysteinylglycine [cytosol] + H+ [cytosol] + phosphate [cytosol]

100. Chloramphenicol diffusion extracellular to periplasm
   Chloramphenicol [extracellular space] ⇌ Chloramphenicol [periplasm]

101. Cholate diffusion extracellular to periplasm
   Cholate [extracellular space] ⇌ Cholate [periplasm]

102. Citrate diffusion extracellular to periplasm
   Citrate [extracellular space] ⇌ Citrate [periplasm]

103. citrate transport in via proton symport, periplasmatic
   Citrate [periplasm] + H+ [periplasm] → Citrate [cytosol] + H+ [cytosol]

104. Citrate transport via succinate antiport, periplasmatic
   Citrate [periplasm] + Succinate [cytosol] ⇌ Citrate [cytosol] + Succinate [periplasm]

105. succinate transport via proton symport (2 H), periplasmatic
   2 H+ [periplasm] + Succinate [periplasm] → 2 H+ [cytosol] + Succinate [cytosol]

106. Succinate transport via diffusion, periplasmatic
   Succinate [cytosol] ⇌ Succinate [periplasm]

107. Succintate transport via proton symport (3 H), periplasmatic
   3 H+ [periplasm] + Succinate [periplasm] → 3 H+ [cytosol] + Succinate [cytosol]

108. Succinate diffusion extracellular to periplasm
   Succinate [extracellular space] ⇌ Succinate [periplasm]

109. Chloride diffusion extracellular to periplasm
   Chloride [extracellular space] ⇌ Chloride [periplasm]

110. Major Facilitator(MFS) TCDB:2.A.1.14.6, periplasmatic
   Chloride [periplasm] ⇌ Chloride [cytosol]

111. carbon dioxide diffusion extracellular to periplasm
   CO2 [extracellular space] ⇌ CO2 [periplasm]

112. CO2 Transporter via Diffusion, periplasmatic
   CO2 [periplasm] ⇌ CO2 [cytosol]

113. Co2+ diffusion extracellular to periplasm
   Co2+ [extracellular space] ⇌ Co2+ [periplasm]

114. cobalt transport in/out via permease (no H+), periplasmatic
   Co2+ [cytosol] ⇌ Co2+ [periplasm]

115. L-Carnitine diffusion extracellular to periplasm
   L-Carnitine [extracellular space] ⇌ L-Carnitine [periplasm]

116. Carnitine/butyrobetaine antiporter, periplasmatic
   L-Carnitine [periplasm] + gamma-butyrobetaine [cytosol] ⇌ L-Carnitine [cytosol] + gamma-butyrobetaine [periplasm]

117. gamma-butyrobetaine diffusion extracellular to periplasm
   gamma-butyrobetaine [extracellular space] ⇌ gamma-butyrobetaine [periplasm]

118. cytosine diffusion extracellular to periplasm
   cytosine [extracellular space] ⇌ cytosine [periplasm]

119. cytosine transport in via proton symport, periplasmatic
   cytosine [periplasm] + H+ [periplasm] → cytosine [cytosol] + H+ [cytosol]

120. crotonobetaine diffusion extracellular to periplasm
   crotonobetaine [extracellular space] ⇌ crotonobetaine [periplasm]

121. Crotonobetaine transport, periplasmatic
   crotonobetaine [cytosol] → crotonobetaine [periplasm]

122. Cu2+ diffusion extracellular to periplasm
   Cu2+ [extracellular space] ⇌ Cu2+ [periplasm]

123. Copper transport via ABC system, periplasmatic
   ATP [cytosol] + Cu2+ [periplasm] + H2O [cytosol] → ADP [cytosol] + Cu2+ [cytosol] + H+ [cytosol] + phosphate [cytosol]

124. Copper export via ATPase, periplasmatic
   ATP [cytosol] + Cu2+ [cytosol] + H2O [cytosol] → ADP [cytosol] + Cu2+ [periplasm] + H+ [cytosol] + phosphate [cytosol]

125. L-cysteine diffusion extracellular to periplasm
   L-cysteine [extracellular space] ⇌ L-cysteine [periplasm]

126. L-cysteine reversible transport via proton symport, periplasmatic
   L-cysteine [periplasm] + H+ [periplasm] ⇌ L-cysteine [cytosol] + H+ [cytosol]

127. Cytidine diffusion extracellular to periplasm
   Cytidine [extracellular space] ⇌ Cytidine [periplasm]

128. Cytidine Transport in via Proton Symport, Reversible, periplasmatic
   Cytidine [periplasm] + H+ [periplasm] ⇌ Cytidine [cytosol] + H+ [cytosol]

129. Clonazepam diffusion extracellular to periplasm
   Clonazepam [extracellular space] ⇌ Clonazepam [periplasm]

130. 2-deoxyadenosine diffusion extracellular to periplasm
   2-deoxyadenosine [extracellular space] ⇌ 2-deoxyadenosine [periplasm]

131. deoxyadenosine transport in via proton symport reversible, periplasmatic
   2-deoxyadenosine [periplasm] + H+ [periplasm] ⇌ 2-deoxyadenosine [cytosol] + H+ [cytosol]

132. deoxycholic acid diffusion extracellular to periplasm
   deoxycholic acid [extracellular space] ⇌ deoxycholic acid [periplasm]

133. Deoxycytidine diffusion extracellular to periplasm
   Deoxycytidine [extracellular space] ⇌ Deoxycytidine [periplasm]

134. deoxycytidine transport in via proton symport reversible, periplasmatic
   Deoxycytidine [periplasm] + H+ [periplasm] ⇌ Deoxycytidine [cytosol] + H+ [cytosol]

135. Gemcitabine diffusion extracellular to periplasm
   Gemcitabine [extracellular space] ⇌ Gemcitabine [periplasm]

136. Cytidine Deaminase (Gemcitabine), periplasmatic
   Gemcitabine + H2O + H+ → 2,2-Difluorodeoxyuridine + Ammonium  (periplasm)

137. 2,2-Difluorodeoxyuridine diffusion extracellular to periplasm
   2,2-Difluorodeoxyuridine [extracellular space] ⇌ 2,2-Difluorodeoxyuridine [periplasm]

138. glycochenodeoxycholate diffusion extracellular to periplasm
   glycochenodeoxycholate [extracellular space] ⇌ glycochenodeoxycholate [periplasm]

139. Deoxyguanosine diffusion extracellular to periplasm
   Deoxyguanosine [extracellular space] ⇌ Deoxyguanosine [periplasm]

140. deoxyguanosine transport in via proton symport, periplasmatic
   Deoxyguanosine [periplasm] + H+ [periplasm] → Deoxyguanosine [cytosol] + H+ [cytosol]

141. Deoxyinosine diffusion extracellular to periplasm
   Deoxyinosine [extracellular space] ⇌ Deoxyinosine [periplasm]

142. deoxyinosine transport in via proton symport, periplasmatic
   Deoxyinosine [periplasm] + H+ [periplasm] → Deoxyinosine [cytosol] + H+ [cytosol]

143. Dimethyl sulfoxide diffusion extracellular to periplasm
   Dimethyl sulfoxide [extracellular space] ⇌ Dimethyl sulfoxide [periplasm]

144. Dimethyl sulfide diffusion extracellular to periplasm
   Dimethyl sulfide [extracellular space] ⇌ Dimethyl sulfide [periplasm]

145. 2-deoxy-D-ribose diffusion extracellular to periplasm
   2-deoxy-D-ribose [extracellular space] ⇌ 2-deoxy-D-ribose [periplasm]

146. Deoxyribose transport via ABC system, periplasmatic
   ATP [cytosol] + 2-deoxy-D-ribose [periplasm] + H2O [cytosol] → ADP [cytosol] + 2-deoxy-D-ribose [cytosol] + H+ [cytosol] + phosphate [cytosol]

147. Deoxyuridine diffusion extracellular to periplasm
   Deoxyuridine [extracellular space] ⇌ Deoxyuridine [periplasm]

148. deoxyuridine transport in via proton symport, periplasmatic
   Deoxyuridine [periplasm] + H+ [periplasm] → Deoxyuridine [cytosol] + H+ [cytosol]

149. etha[c] diffusion extracellular to periplasm
   Ethanolamine [extracellular space] ⇌ Ethanolamine [periplasm]

150. Ethanolamine transport in via proton symport, periplasmatic
   Ethanolamine [periplasm] + H+ [periplasm] → Ethanolamine [cytosol] + H+ [cytosol]

151. ethanol diffusion extracellular to periplasm
   Ethanol [extracellular space] ⇌ Ethanol [periplasm]

152. ethanol reversible transport via proton symport, periplasmatic
   Ethanol [periplasm] + H+ [periplasm] ⇌ Ethanol [cytosol] + H+ [cytosol]

153. 5-Fluorocytosine diffusion extracellular to periplasm
   5-Fluorocytosine [extracellular space] ⇌ 5-Fluorocytosine [periplasm]

154. 5-fluorocytosine transport via Faciliated Diffusion, periplasmatic
   5-Fluorocytosine [periplasm] ⇌ 5-Fluorocytosine [cytosol]

155. Fe2+ diffusion extracellular to periplasm
   Fe2+ [extracellular space] ⇌ Fe2+ [periplasm]

156. iron (II) transport via ABC system, periplasmatic
   ATP [cytosol] + Fe2+ [periplasm] + H2O [cytosol] → ADP [cytosol] + Fe2+ [cytosol] + H+ [cytosol] + phosphate [cytosol]

157. Fe3+ diffusion extracellular to periplasm
   Fe3+ [extracellular space] ⇌ Fe3+ [periplasm]

158. iron (III) transport via ABC system, periplasmatic, EC 3.6.3.30
   ATP [cytosol] + Fe3+ [periplasm] + H2O [cytosol] → ADP [cytosol] + Fe3+ [cytosol] + H+ [cytosol] + phosphate [cytosol]

159. Ferrichrome diffusion extracellular to periplasm
   Ferrichrome [extracellular space] ⇌ Ferrichrome [periplasm]

160. Ferrichrome transport via ABC module, periplasmatic, EC 3.6.3.34
   ATP [cytosol] + Ferrichrome [periplasm] + H2O [cytosol] → ADP [cytosol] + Ferrichrome [cytosol] + H+ [cytosol] + phosphate [cytosol]

161. Formate diffusion extracellular to periplasm
   Formate [extracellular space] ⇌ Formate [periplasm]

162. formate transport in via proton symport, periplasmatic
   Formate [periplasm] + H+ [periplasm] ⇌ Formate [cytosol] + H+ [cytosol]

163. D-Fructose diffusion extracellular to periplasm
   D-Fructose [extracellular space] ⇌ D-Fructose [periplasm]

164. D-fructose transport via PEP:Pyr PTS, periplasmatic
   D-Fructose [periplasm] + Phosphoenolpyruvate [cytosol] → D-Fructose 1-phosphate [cytosol] + Pyruvate [cytosol]

165. L-Fucose 1-phosphate diffusion extracellular to periplasm
   L-Fucose 1-phosphate [extracellular space] ⇌ L-Fucose 1-phosphate [periplasm]

166. Fucose 1-phosphate transport via phosphate antiport, periplasmatic
   L-Fucose 1-phosphate [periplasm] + 2 phosphate [cytosol] ⇌ L-Fucose 1-phosphate [cytosol] + 2 phosphate [periplasm]

167. L-fucose diffusion extracellular to periplasm
   L-fucose [extracellular space] ⇌ L-fucose [periplasm]

168. L-fucose transport via proton symport (2 per proton), periplasmatic
   2 L-fucose [periplasm] + H+ [periplasm] ⇌ 2 L-fucose [cytosol] + H+ [cytosol]

169. Fumarate diffusion extracellular to periplasm
   Fumarate [extracellular space] ⇌ Fumarate [periplasm]

170. Fumarate transport via proton symport (2 H), periplasmatic
   Fumarate [periplasm] + 2 H+ [periplasm] → Fumarate [cytosol] + 2 H+ [cytosol]

171. fumarate reversible transport via symport, periplasmatic
   Fumarate [periplasm] + H+ [periplasm] ⇌ Fumarate [cytosol] + H+ [cytosol]

172. D-Glucose 6-phosphate diffusion extracellular to periplasm
   D-Glucose 6-phosphate [extracellular space] ⇌ D-Glucose 6-phosphate [periplasm]

173. Glucose-6-phosphate transport via phosphate antiport, periplasmatic
   D-Glucose 6-phosphate [periplasm] + 2 phosphate [cytosol] → D-Glucose 6-phosphate [cytosol] + 2 phosphate [periplasm]

174. D-Galactarate diffusion extracellular to periplasm
   D-Galactarate [extracellular space] ⇌ D-Galactarate [periplasm]

175. galactarate transport in via proton symport, periplasmatic
   D-Galactarate [periplasm] + H+ [periplasm] ⇌ D-Galactarate [cytosol] + H+ [cytosol]

176. galactitol diffusion extracellular to periplasm
   galactitol [extracellular space] ⇌ galactitol [periplasm]

177. Galactitol transport via PEP:Pyr PTS, periplasmatic
   galactitol [periplasm] + Phosphoenolpyruvate [cytosol] → Galactitol 1-phosphate [cytosol] + Pyruvate [cytosol]

178. galacturonate transport in via proton symport, periplasmatic
   D-Galacturonate [cytosol] + H+ [cytosol] ⇌ D-Galacturonate [periplasm] + H+ [periplasm]

179. D-Galacturonate diffusion extracellular to periplasm
   D-Galacturonate [extracellular space] ⇌ D-Galacturonate [periplasm]

180. D-Galactose diffusion extracellular to periplasm
   D-Galactose [extracellular space] ⇌ D-Galactose [periplasm]

181. D-galactose transport via ABC system, periplasmatic, EC 3.6.3.17
   ATP [cytosol] + D-Galactose [periplasm] + H2O [cytosol] → ADP [cytosol] + D-Galactose [cytosol] + H+ [cytosol] + phosphate [cytosol]

182. D-Galactose Transport via Proton Symport, periplasmatic
   D-Galactose [periplasm] + 2 H+ [periplasm] ⇌ D-Galactose [cytosol] + 2 H+ [cytosol]

183. D-Glucosamine diffusion extracellular to periplasm
   D-Glucosamine [extracellular space] ⇌ D-Glucosamine [periplasm]

184. D-glucosamine transport via PEP:Pyr PTS, periplasmatic
   D-Glucosamine [periplasm] + Phosphoenolpyruvate [cytosol] → D-Glucosamine 6-phosphate [cytosol] + Pyruvate [cytosol]

185. glucosamine transport (proton symport), periplasmatic
   D-Glucosamine [periplasm] + H+ [periplasm] ⇌ D-Glucosamine [cytosol] + H+ [cytosol]

186. gamma-butyrobetaine transport, periplasmatic
   gamma-butyrobetaine [cytosol] → gamma-butyrobetaine [periplasm]

187. glycolaldehyde diffusion extracellular to periplasm
   glycolaldehyde [extracellular space] ⇌ glycolaldehyde [periplasm]

188. Glycoaldehydye reversible transport, periplasmatic
   glycolaldehyde [periplasm] ⇌ glycolaldehyde [cytosol]

189. Glycocholate diffusion extracellular to periplasm
   glycocholate [extracellular space] ⇌ glycocholate [periplasm]

190. D-gluconate diffusion extracellular to periplasm
   D-gluconate [extracellular space] ⇌ D-gluconate [periplasm]

191. D-gluconate transport via proton symport, reversible, periplasmatic
   D-gluconate [periplasm] + H+ [periplasm] ⇌ D-gluconate [cytosol] + H+ [cytosol]

192. D-glucarate(2-) diffusion extracellular to periplasm
   D-glucarate(2-) [extracellular space] ⇌ D-glucarate(2-) [periplasm]

193. glucarate transport in via proton symport, periplasmatic
   D-glucarate(2-) [periplasm] + H+ [periplasm] ⇌ D-glucarate(2-) [cytosol] + H+ [cytosol]

194. D-glucuronate diffusion extracellular to periplasm
   D-glucuronate [extracellular space] ⇌ D-glucuronate [periplasm]

195. glucuronate transport in via proton symport, periplasmatic
   D-glucuronate [periplasm] + H+ [periplasm] ⇌ D-glucuronate [cytosol] + H+ [cytosol]

196. D-glucose diffusion extracellular to periplasm
   D-glucose [extracellular space] ⇌ D-glucose [periplasm]

197. D-glucose transport via ABC system, periplasmatic, EC 3.6.3.17
   ATP [cytosol] + D-glucose [periplasm] + H2O [cytosol] → ADP [cytosol] + D-glucose [cytosol] + H+ [cytosol] + phosphate [cytosol]

198. D-glucose transport via PEP:Pyr PTS, periplasmatic
   D-glucose [periplasm] + Phosphoenolpyruvate [cytosol] → D-Glucose 6-phosphate [cytosol] + Pyruvate [cytosol]

199. D-glucose transport in via proton symport, periplasmatic
   D-glucose [periplasm] + H+ [periplasm] → D-glucose [cytosol] + H+ [cytosol]

200. L-glutamine diffusion extracellular to periplasm
   L-glutamine [extracellular space] ⇌ L-glutamine [periplasm]

201. L-glutamine transport via ABC system, periplasmatic, EC 3.6.3.21
   ATP [cytosol] + L-glutamine [periplasm] + H2O [cytosol] → ADP [cytosol] + L-glutamine [cytosol] + H+ [cytosol] + phosphate [cytosol]

202. L-glutamate diffusion extracellular to periplasm
   L-glutamate [extracellular space] ⇌ L-glutamate [periplasm]

203. L-glutamate transport via ABC system, periplasmatic, EC 3.6.3.21
   ATP [cytosol] + L-glutamate [periplasm] + H2O [cytosol] → ADP [cytosol] + L-glutamate [cytosol] + H+ [cytosol] + phosphate [cytosol]

204. L-glutamate transport via proton symport, reversible, periplasmatic
   L-glutamate [periplasm] + H+ [periplasm] ⇌ L-glutamate [cytosol] + H+ [cytosol]

205. Major Facilitator (Mfs) Tcdb:2.A.18.6.3, periplasmatic
   L-glutamate [periplasm] + Sodium [periplasm] → L-glutamate [cytosol] + Sodium [cytosol]

206. Glycyl-L-asparagine diffusion extracellular to periplasm
   Glycyl-L-asparagine [extracellular space] ⇌ Glycyl-L-asparagine [periplasm]

207. Glycyl-L-asparagine transport via ABC system, periplasmatic
   ATP [cytosol] + Glycyl-L-asparagine [periplasm] + H2O [cytosol] → ADP [cytosol] + Glycyl-L-asparagine [cytosol] + H+ [cytosol] + phosphate [cytosol]

208. Glycyl-L-aspartate diffusion extracellular to periplasm
   Glycyl-L-aspartate [extracellular space] ⇌ Glycyl-L-aspartate [periplasm]

209. Glycyl-L-aspartate transport via ABC system, periplasmatic
   ATP [cytosol] + Glycyl-L-aspartate [periplasm] + H2O [cytosol] → ADP [cytosol] + Glycyl-L-aspartate [cytosol] + H+ [cytosol] + phosphate [cytosol]

210. glycine betaine diffusion extracellular to periplasm
   glycine betaine [extracellular space] ⇌ glycine betaine [periplasm]

211. Glycine betaine transport via ABC system, periplasmatic
   ATP [cytosol] + glycine betaine [periplasm] + H2O [cytosol] → ADP [cytosol] + glycine betaine [cytosol] + H+ [cytosol] + phosphate [cytosol]

212. Glycerol 3-phosphate diffusion extracellular to periplasm
   Glycerol 3-phosphate [extracellular space] ⇌ Glycerol 3-phosphate [periplasm]

213. sn-Glycerol 3-phosphate transport via ABC system, periplasmatic, EC 3.6.3.20
   ATP [cytosol] + Glycerol 3-phosphate [periplasm] + H2O [cytosol] → ADP [cytosol] + Glycerol 3-phosphate [cytosol] + H+ [cytosol] + phosphate [cytosol]

214. glycerol-3-phosphate transport in via proton symport irreversible, periplasmatic
   Glycerol 3-phosphate [periplasm] + H+ [periplasm] → Glycerol 3-phosphate [cytosol] + H+ [cytosol]

Subsystem: Transport, periplasmatic